One subsystem of Path2Models BMID000000142835, a genome-scale metabolic model of Helicobacter pylori (strain 52): 1 reaction and 4 genes.
The model assigns no subsystems; reactions are grouped by the KEGG pathway of their KEGG reaction, so a group may be only a fragment of its pathway. Arrows are two-way because the pipeline did not curate directions.

- 2,4-Diamino-6-nitrotoluene <=> 2,4-Diamino-6-hydroxylaminotoluene in the intracellular. R08034 (EC 1.12.7.2, 1.12.99.6, 1.2.7.1, 1.2.7.4, 1.2.99.2, 2.1.1.245), encoded by HPKB_1039 or HPKB_1040 or HPKB_1041 or HPKB_1042.

Subsystem: Nitrotoluene degradation